ecModel_batch (SysBioChalmers/EnzymeConstrained_humanModels): Biotin metabolism
Organism: Homo sapiens
14 reactions and 3 genes.

reaction | equation | compartment | EC | gene rule | PMID
HMR_7662No1: (No1) | biocytin [nucleus] + H2O [nucleus] + 0.00072464 prot_P43251 [extracellular] -> biotin [nucleus] + lysine [nucleus] | several | - | BTD | -
HMR_7663No1: (No1) | biocytin + H2O + 0.00072464 prot_P43251 -> biotin + lysine | extracellular | - | BTD | -
HMR_7669 | m00185c + lysine -> apoC-lys + H+ + H2O | cytosol | - | - | -
HMR_7670No1: (No1) | apoC-lys [cytosol] + biotinyl-5-AMP [cytosol] + 0.1634 prot_P50747 [extracellular] -> AMP [cytosol] + apoC-lys_btn [cytosol] + H+ [cytosol] | several | - | HLCS | -
HMR_7671 | apoC-lys_btn + H2O -> m00185c + biocytin | cytosol | 3.4.-.- | - | -
HMR_7661No1: (No1) | biocytin [cytosol] + H2O [cytosol] + 0.00072464 prot_P43251 [extracellular] -> biotin [cytosol] + lysine [cytosol] | several | - | BTD | -
HMR_7668No1: (No1) | ATP [cytosol] + biotin [cytosol] + H+ [cytosol] + 6.1728e-10 prot_P50747 [extracellular] -> biotinyl-5-AMP [cytosol] + PPi [cytosol] | several | - | HLCS | -
HMR_7672 | apoC-lys_btn + ATP + HCO3- -> ADP + carboxybiotin-carboxyl-carrier + H+ + Pi | cytosol | 6.3.4.14 | ACACA | -
HMR_7673 | acetyl-CoA + carboxybiotin-carboxyl-carrier -> apoC-lys_btn + malonyl-CoA | cytosol | 6.4.1.2 | ACACA | -
APOCFm: Apocarboxylase Formation, Mitochondrial | lysine + m00185m -> H+ + H2O + apoC-lys | mitochondria | - | - | -
BTNPLmNo1: Holocarboxylase Synthestase (Biotin Protein Ligase), Mitochondrial (No1) | apoC-lys [mitochondria] + biotinyl-5-AMP [mitochondria] + 0.1634 prot_P50747 [extracellular] -> AMP [mitochondria] + H+ [mitochondria] + apoC-lys_btn [mitochondria] | several | - | HLCS | -
APOC_LYS_BTNPm: Proteolysis of ApoC-Lys-Biotin, Mitochondrial | H2O + apoC-lys_btn -> m00185m + biocytin | mitochondria | - | - | -
BTNDmNo1: Biotinidase (Biotin), Mitochondrial (No1) | H2O [mitochondria] + biocytin [mitochondria] + 0.00072464 prot_P43251 [extracellular] -> lysine [mitochondria] + biotin [mitochondria] | several | - | BTD | -
BACCLmNo1: Biotin-[Acetyl Coenzyme A-Carboxylase] Ligase, Mitochondrial (No1) | ATP [mitochondria] + H+ [mitochondria] + biotin [mitochondria] + 6.1728e-10 prot_P50747 [extracellular] -> PPi [mitochondria] + biotinyl-5-AMP [mitochondria] | several | - | HLCS | -